Cysteine Metabolism in an organism or community that the file does not name
Subsystem of iECOK1_1307 (pascalaldo/bigg_models_data), a genome-scale metabolic model of an organism or community that the file does not name. It holds 14 reactions and 25 genes.

- H2O + Cys-Gly → L-Cysteine + Glycine in the cytosol. alanyl aminopeptidase (cys-gly) (EC 3.4.11.1, 3.4.11.2, 3.4.11.23), encoded by ECOK1_0260 or ECOK1_0999 or ECOK1_4777 or ECOK1_2871.
- H2O + L-Cysteine → Pyruvate + Hydrogen sulfide + Ammonium in the cytosol. Cysteine Desulfhydrase (EC 4.4.1.1, 4.4.1.28, 4.4.1.8), encoded by ECOK1_4157 or ECOK1_3424.
- O-Acetyl-L-serine + Hydrogen sulfide → L-Cysteine + Acetate + H+ in the cytosol. cysteine synthase (EC 2.5.1.47, 2.5.1.65), encoded by ECOK1_2731 or ECOK1_2737.
- H2O + D-Cysteine → Pyruvate + Hydrogen sulfide + Ammonium in the cytosol. D-cysteine desulfhydrase (EC 4.4.1.15), encoded by ECOK1_2036.
- 3-Sulfino-L-alanine + 2 H+ → L-Alanine + sulfur dioxide in the cytosol. L-cysteine sulfinic acid desulfurase (EC 4.1.1.12, 4.4.1.1), encoded by ECOK1_3186.
- Mercaptopyruvate + Hydrogen cyanide → Thiocyanate + Pyruvate + H+ in the cytosol. 3-mercaptopyruvate sulfurtransferase (EC 2.8.1.2), encoded by ECOK1_2869.
- ATP + GTP + Sulfate + H2O → GDP + Diphosphate + Adenosine 5'-phosphosulfate + Phosphate in the cytosol. Sulfate adenyltransferase (EC 2.7.7.4), encoded by ECOK1_3130 and ECOK1_3131.
- ATP + Adenosine 5'-phosphosulfate → ADP + 3'-Phosphoadenylyl sulfate + H+ in the cytosol. adenylyl-sulfate kinase (EC 2.7.1.25), encoded by ECOK1_3129.
- Reduced thioredoxin + 3'-Phosphoadenylyl sulfate → Oxidized thioredoxin + Sulfite + Adenosine 3',5'-bisphosphate + 2 H+ in the cytosol. phosphoadenylyl-sulfate reductase (thioredoxin) (EC 1.8.4.8), encoded by (ECOK1_3133 and ECOK1_2926) or (ECOK1_3133 and ECOK1_4226).
- H2O + Adenosine 3',5'-bisphosphate → AMP + Phosphate in the cytosol. 3',5'-bisphosphate nucleotidase (EC 3.1.3.7, 3.1.3.97), encoded by ECOK1_4735.
- Sulfite + 3 NADPH + 5 H+ → 3 H2O + Hydrogen sulfide + 3 NADP+ in the cytosol. sulfite reductase (NADPH2), encoded by ECOK1_3134 and ECOK1_3135.
- glutaredoxin (reduced) + 3'-Phosphoadenylyl sulfate → Sulfite + Adenosine 3',5'-bisphosphate + glutaredoxin (oxidized) + 2 H+ in the cytosol. phosphoadenylyl-sulfate reductase (glutaredoxin) (EC 1.8.4.8), encoded by (ECOK1_3133 and ECOK1_0851) or (ECOK1_3133 and ECOK1_1172) or (ECOK1_3133 and ECOK1_1773) or (ECOK1_3133 and ECOK1_4054).
- L-Serine + Acetyl-CoA ⇌ O-Acetyl-L-serine + CoA in the cytosol. serine O-acetyltransferase (EC 2.3.1.30), encoded by ECOK1_4051.
- 2 Reduced glutathione + S-Sulfo-L-cysteine → Oxidized glutathione + L-Cysteine + Sulfite + H+ in the cytosol. S-sulfo-L-cysteine sulfite lyase, no gene assigned.